Glycine, serine and threonine metabolism in Collinsella sp. An268
Subsystem of 1965612.0 (lanl/friendlyNets), a genome-scale metabolic model of Collinsella sp. An268. It holds 17 reactions and 14 genes.
The model file names no subsystems; reactions are grouped by the subsystem or pathway that their identifiers have in BiGG, VMH, KEGG or MetaCyc, so a group may be only a fragment of its pathway.

1. ATP:L-aspartate 4-phosphotransferase (rxn00337_c0), EC 2.7.2.4
   ATP + L-Aspartate ⇌ 4-Phospho-L-aspartate + ADP  (cytosol)
   Genes: WP_087204741.1

2. L-Aspartate-4-semialdehyde:NADP+ oxidoreductase (phosphorylating) (rxn01643_c0), EC 1.2.1.11
   NADPH + H+ + 4-Phospho-L-aspartate → NADP + Phosphate + L-Aspartate4-semialdehyde  (cytosol)
   Genes: WP_087204742.1

3. L-Homoserine:NAD+ oxidoreductase (rxn01301_c0), EC 1.1.1.3
   L-Homoserine + NAD ⇌ NADH + H+ + L-Aspartate4-semialdehyde  (cytosol)
   Genes: WP_087204392.1

4. L-Homoserine:NADP+ oxidoreductase (rxn01302_c0), EC 1.1.1.3
   NADP + L-Homoserine ⇌ NADPH + H+ + L-Aspartate4-semialdehyde  (cytosol)
   Genes: WP_087204392.1

5. ATP:(R)-glycerate 3-phosphotransferase (rxn01102_c0), EC 2.7.1.31
   Glycerate + ATP → 3-Phosphoglycerate + ADP + H+  (cytosol)
   Genes: WP_241145953.1

6. 3-Phospho-D-glycerate:NAD+ 2-oxidoreductase (rxn01101_c0), EC 1.1.1.95
   NAD + 3-Phosphoglycerate ⇌ 3-Phosphonooxypyruvate + NADH + H+  (cytosol)
   Genes: WP_087204044.1 or WP_087205178.1

7. 3-Phosphoserine:2-oxoglutarate aminotransferase (rxn02914_c0), EC 2.6.1.52
   phosphoserine + 2-Oxoglutarate ⇌ L-Glutamate + 3-Phosphonooxypyruvate  (cytosol)
   Genes: WP_087204045.1

8. ATP:L-homoserine O-phosphotransferase (rxn01300_c0), EC 2.7.1.39
   ATP + L-Homoserine → O-Phospho-L-homoserine + ADP + H+  (cytosol)
   Genes: WP_087204738.1

9. O-phospho-L-homoserine phosphate-lyase (adding water;L-threonine-forming) (rxn01069_c0), EC 4.2.3.1, 4.2.99.2
   H2O + O-Phospho-L-homoserine → Phosphate + L-Threonine  (cytosol)
   Genes: WP_087204740.1

10. L-threonine ammonia-lyase (2-oxobutanoate-forming) (rxn00737_c0), EC 4.3.1.19
   L-Threonine → 2-Oxobutyrate + NH3  (cytosol)
   Genes: WP_087204456.1

11. L-threonine acetaldehyde-lyase (glycine-forming) (rxn00541_c0), EC 4.1.2.5
   L-Threonine ⇌ Glycine + Acetaldehyde  (cytosol)
   Genes: WP_087205415.1

12. 5,10-Methylenetetrahydrofolate:glycine hydroxymethyltransferase (rxn00692_c0), EC 2.1.2.1
   H2O + Glycine + 5-10-Methylenetetrahydrofolate ⇌ Tetrahydrofolate + L-Serine  (cytosol)
   Genes: WP_087205022.1

13. L-serine ammonia-lyase (rxn00165_c0), EC 4.2.1.13, 4.3.1.17, 4.3.1.19
   L-Serine → Pyruvate + NH3  (cytosol)
   Genes: WP_087204456.1 or WP_087203854.1

14. L-serine hydro-lyase (adding homocysteine; L-cystathionine-forming) (rxn15167_c0), EC 4.2.1.22
   L-Serine + Homocysteine → H2O + (2R)-2-azaniumyl-4-{[(2R)-2-azaniumyl-2-carboxylatoethyl]sulfanyl}butanoate  (cytosol)

15. L-Allothreonine acetaldehyde-lyase (rxn04142_c0), EC 4.1.2.48, 4.1.2.49, 4.1.2.5
   L-Allothreonine ⇌ Glycine + Acetaldehyde  (cytosol)
   Genes: WP_087205415.1

16. Succinyl-CoA:glycine C-succinyl-transferase(decarboxylating) (rxn00599_c0), EC 2.3.1.37
   Glycine + H+ + Succinyl-CoA → CoA + CO2 + 5-Aminolevulinate  (cytosol)

17. choline dehydrogenase (rxn10770_c0), EC 1.1.1.1
   Choline + NAD ⇌ Betaine aldehyde + NADH + H+  (cytosol)
   Genes: WP_087203576.1

Genes: WP_087204456.1, WP_087203854.1, WP_087204741.1, WP_241145953.1, WP_087205022.1, WP_087204392.1, WP_087204742.1, WP_087204738.1, WP_087204740.1, WP_087204044.1, WP_087205178.1, WP_087205415.1, WP_087203576.1, WP_087204045.1